One subsystem of EMBL GEMs Eubacterium yurii subsp margaretiae ATCC 43715, a genome-scale metabolic model of Eubacterium yurii subsp margaretiae ATCC 43715: 5 reactions and 6 genes.
The model file names no subsystems; reactions are grouped by the subsystem or pathway that their identifiers have in BiGG, VMH, KEGG or MetaCyc, so a group may be only a fragment of its pathway.

reaction | equation | compartment | EC | gene rule | PMID
Allantoinase | Allantoin + H2O -> Allantoate + H+ | cytosol | 3.5.2.5 | WP_005364651.1 or WP_005367094.1 | -
Carbamate kinase | ATP + CO2 + Ammonium <-> ADP + Carbamoyl phosphate + 2 H+ | cytosol | 2.7.2.2 | WP_005364646.1 | -
Nitric oxide reductase (rubredoxin) | 2 H+ + 2 Nitric oxide + 2 Rubredoxin reduced -> H2O + Nitrous oxide + 2 Rubredoxin oxidized | cytosol | - | (WP_005364960.1 and WP_005368132.1) or (WP_005366972.1 and WP_005368132.1) | -
Nitrite Reductase (Ubiquinole-8, periplasm) | 3 Ubiquinol-8 [cytosol] + 2 H+ [periplasm] + Nitrite [periplasm] -> 3 Ubiquinone-8 [cytosol] + 2 H2O [periplasm] + Ammonium [periplasm] | several | - | - | -
Ureidoglycolate hydrolase | 2 H+ + H2O + (-)-Ureidoglycolate -> CO2 + Glyoxylate + 2 Ammonium | cytosol | 3.5.3.19 | - | -

Subsystem: Nitrogen metabolism